Glycolysis / Gluconeogenesis in Staphylococcus warneri (strain SG1)
Subsystem of Path2Models BMID000000142563, a genome-scale metabolic model of Staphylococcus warneri (strain SG1). It holds 39 reactions and 46 genes.
The model assigns no subsystems; reactions are grouped by the KEGG pathway of their KEGG reaction, so a group may be only a fragment of its pathway. Arrows are two-way because the pipeline did not curate directions.

reaction | equation | compartment | EC | gene rule | PMID
D-fructose-1,6-bisphosphate D-glyceraldehyde-3-phosphate-lyase (glycerone-phosphate-forming) | D-fructofuranose 1,6-bisphosphate(4-) <-> D-glyceraldehyde 3-phosphate + glycerone phosphate | intracellular | 4.1.2.13 | A284_01445 or A284_03840 | -
D-glyceraldehyde-3-phosphate:NAD+ oxidoreductase (phosphorylating) | H(+) + NADH(2-) + 3-phosphonato-D-glyceroyl phosphate(4-) <-> D-glyceraldehyde 3-phosphate + NAD(+) + phosphate | intracellular | 1.2.1.12, 1.2.1.13, 1.2.1.59 | A284_05350 or A284_09440 | -
D-glyceraldehyde-3-phosphate aldose-ketose-isomerase | glycerone phosphate <-> D-glyceraldehyde 3-phosphate | intracellular | 5.3.1.1 | A284_09430 | -
D-glyceraldehyde-3-phosphate:NADP+ oxidoreductase (phosphorylating) | H(+) + 3-phosphonato-D-glyceroyl phosphate(4-) + NADPH <-> NADP(+) + D-glyceraldehyde 3-phosphate + phosphate | intracellular | 1.2.1.13, 1.2.1.59 | A284_05350 or A284_09440 | -
(S)-Lactate:NAD+ oxidoreductase | H(+) + NADH(2-) + pyruvate <-> (S)-lactate + NAD(+) | intracellular | 1.1.1.27 | A284_01500 | -
enzyme N6-(dihydrolipoyl)lysine:NAD+ oxidoreductase | H(+) + NADH(2-) + Enzyme N6-(lipoyl)lysine <-> dihydrolipoylprotein + NAD(+) | intracellular | 1.8.1.4 | A284_02065 or A284_06140 or A284_08350 or A284_06570 or A284_06575 or A284_07170 or A284_07175 or A284_06145 or A284_06150 or A284_06155 or A284_02070 or A284_02075 or A284_02080 or A284_08355 or A284_08360 or A284_08365 | -
acetyl-CoA:enzyme N6-(dihydrolipoyl)lysine S-acetyltransferase | dihydrolipoylprotein + acetyl-CoA(4-) <-> CoA + [Dihydrolipoyllysine-residue acetyltransferase] S-acetyldihydrolipoyllysine | intracellular | 2.3.1.12 | A284_02080 or A284_08355 or A284_02065 or A284_02070 or A284_02075 or A284_06140 or A284_08350 or A284_08360 or A284_08365 | -
R03270 | H(+) + [Dihydrolipoyllysine-residue acetyltransferase] S-acetyldihydrolipoyllysine + Thiamine diphosphate <-> 2-Hydroxyethyl-ThPP + Enzyme N6-(lipoyl)lysine | intracellular | 1.2.4.1 | A284_02070 or A284_02075 or A284_08360 or A284_08365 or A284_02065 or A284_02080 or A284_06140 or A284_08350 or A284_08355 | -
pyruvate:thiamin diphosphate acetaldehydetransferase (decarboxylating) | H(+) + H(+) + pyruvate + Thiamine diphosphate <-> CO(2) + 2-Hydroxyethyl-ThPP | intracellular | 1.2.4.1, 2.2.1.6, 4.1.1.1 | A284_02070 or A284_02075 or A284_08360 or A284_08365 or A284_01505 or A284_04165 or A284_04170 or A284_02065 or A284_02080 or A284_06140 or A284_08350 or A284_08355 | -
ATP:oxaloacetate carboxy-lyase (transphosphorylating;phosphoenolpyruvate-forming) | CO(2) + ADP + phosphoenolpyruvate <-> ATP + oxaloacetate | intracellular | 4.1.1.49 | A284_04870 | -
GTP:oxaloacetate carboxy-lyase (adding GTP;phosphoenolpyruvate-forming) | H(+) + oxaloacetate + GTP <-> CO(2) + GDP(2-) + phosphoenolpyruvate | intracellular | 4.1.1.32 | A284_04870 | -
pyruvate:ferredoxin 2-oxidoreductase (CoA-acetylating) | H(+) + CO(2) + reduced ferredoxin + acetyl-CoA(4-) <-> CoA + oxidized ferredoxin + pyruvate | intracellular | 1.2.7.-, 1.2.7.1 | A284_00780 or A284_02065 or A284_02070 or A284_02075 or A284_02080 or A284_06140 or A284_08350 or A284_08355 or A284_08360 or A284_08365 | -
ATP:pyruvate 2-O-phosphotransferase | pyruvate + ATP <-> H(+) + ADP + phosphoenolpyruvate | intracellular | 2.7.1.40 | A284_05305 or A284_06335 | -
2-phospho-D-glycerate hydro-lyase (phosphoenolpyruvate-forming) | H2O + phosphoenolpyruvate <-> 2-phospho-D-glycerate | intracellular | 4.2.1.11 | A284_09420 | -
2-Phospho-D-glycerate 2,3-phosphomutase | 3-phospho-D-glycerate <-> 2-phospho-D-glycerate | intracellular | 5.4.2.1, 5.4.2.4 | A284_02360 or A284_09250 or A284_09425 or A284_11250 | -
ITP:oxaloacetate carboxy-lyase (adding ITP; phosphoenolpyruvate-forming) | H(+) + CO(2) + phosphoenolpyruvate + IDP <-> ITP(3-) + oxaloacetate | intracellular | 4.1.1.32, 4.1.1.49 | A284_04870 | -
ATP:D-fructose-6-phosphate 1-phosphotransferase | H(+) + D-fructofuranose 1,6-bisphosphate(4-) + ADP <-> ATP + beta-D-fructofuranose 6-phosphate(2-) | intracellular | 2.7.1.11 | A284_05300 or A284_01950 | -
D-Fructose-1,6-bisphosphate 1-phosphohydrolase | H2O + D-fructofuranose 1,6-bisphosphate(4-) <-> beta-D-fructofuranose 6-phosphate(2-) + phosphate | intracellular | 3.1.3.11 | A284_01950 or A284_05300 | -
alpha-D-Glucose 6-phosphate ketol-isomerase | beta-D-fructofuranose 6-phosphate(2-) <-> alpha-D-glucose 6-phosphate(2-) | intracellular | 5.3.1.9 | A284_08905 | -
Protein-N(pai)-phosphohistidine:sugar N(pai)-phosphotransferase | 2 H(+) + alpha-D-glucose 6-phosphate(2-) + Protein histidine <-> D-glucopyranose + Protein N(pi)-phospho-L-histidine | intracellular | 2.7.1.69 | A284_06530 | -
Protein-N(pai)-phosphohistidine:sugar N(pai)-phosphotransferase | 2 H(+) + arbutin 6-phosphate + Protein histidine <-> hydroquinone O-beta-D-glucopyranoside + Protein N(pi)-phospho-L-histidine | intracellular | 2.7.1.69 | A284_02910 or A284_06530 | -
Protein-N(pai)-phosphohistidine:sugar N(pai)-phosphotransferase | 2 H(+) + salicin-6-phosphate + Protein histidine <-> salicin + Protein N(pi)-phospho-L-histidine | intracellular | 2.7.1.69 | A284_06530 | -
alpha-D-Glucose 1-phosphate 1,6-phosphomutase | alpha-D-glucose 6-phosphate(2-) <-> alpha-D-glucose 1-phosphate(2-) | intracellular | 5.4.2.10, 5.4.2.2, 5.4.2.5, 5.4.2.6, 5.4.2.8 | A284_02050 | -
alpha-D-Glucose 6-phosphate ketol-isomerase | alpha-D-glucose 6-phosphate(2-) <-> beta-D-glucose 6-phosphate(2-) | intracellular | 5.1.3.15, 5.3.1.9 | A284_08905 | -
D-glucose-6-phosphate aldose-ketose-isomerase | beta-D-fructofuranose 6-phosphate(2-) <-> beta-D-glucose 6-phosphate(2-) | intracellular | 5.3.1.9 | A284_08905 | -
ATP:beta-D-glucose 6-phosphotransferase | H(+) + beta-D-glucose 6-phosphate(2-) + ADP <-> beta-D-glucose + ATP | intracellular | 2.7.1.1, 2.7.1.2 | A284_05980 | -
D-glucose 1-epimerase | beta-D-glucose <-> alpha-D-glucose | intracellular | 5.1.3.3 | A284_02835 | -
ATP:alpha-D-glucose 6-phosphotransferase | H(+) + alpha-D-glucose 6-phosphate(2-) + ADP <-> ATP + alpha-D-glucose | intracellular | 2.7.1.1, 2.7.1.2 | A284_05980 | -
alpha-D-Glucose 6-phosphate phosphohydrolase | H2O + alpha-D-glucose 6-phosphate(2-) <-> phosphate + alpha-D-glucose | intracellular | 3.1.3.9 | A284_05980 | -
Polyphosphate:D-glucose 6-phosphotransferase | an oligophosphate + alpha-D-glucose <-> an oligophosphate + alpha-D-glucose 6-phosphate(2-) | intracellular | 2.7.1.63 | A284_05980 | -
Polyphosphate:D-glucose 6-phosphotransferase | beta-D-glucose + an oligophosphate <-> an oligophosphate + beta-D-glucose 6-phosphate(2-) | intracellular | 2.7.1.63 | A284_05980 | -
Arbutin 6-phosphate glucohydrolase | H2O + arbutin 6-phosphate <-> hydroquinone + beta-D-glucose 6-phosphate(2-) | intracellular | 3.2.1.86 | A284_01425 | -
Salicin 6-phosphate glucohydrolase | H2O + salicin-6-phosphate <-> salicyl alcohol + beta-D-glucose 6-phosphate(2-) | intracellular | 3.2.1.86 | A284_01425 | -
ADP:D-glucose 6-phosphotransferase | H(+) + AMP + beta-D-glucose 6-phosphate(2-) <-> beta-D-glucose + ADP | intracellular | 2.7.1.147 | A284_05980 | -
ADP:D-glucose 6-phosphotransferase | H(+) + AMP + alpha-D-glucose 6-phosphate(2-) <-> ADP + alpha-D-glucose | intracellular | 2.7.1.147 | A284_05980 | -
ADP:D-fructose-6-phosphate 1-phosphotransferase | H(+) + AMP + D-fructofuranose 1,6-bisphosphate(4-) <-> ADP + beta-D-fructofuranose 6-phosphate(2-) | intracellular | 2.7.1.146 | A284_01950 or A284_05300 | -
ATP:3-phospho-D-glycerate 1-phosphotransferase | 3-phosphonato-D-glyceroyl phosphate(4-) + ADP <-> 3-phospho-D-glycerate + ATP | intracellular | 2.7.2.3 | A284_09435 | -
Acetate:CoA ligase (AMP-forming) | diphosphate(3-) + AMP + acetyl-CoA(4-) <-> CoA + acetate + ATP | intracellular | 6.2.1.1 | A284_01405 or A284_05115 | -
Acetate:CoA ligase (ADP-forming) | CoA + acetate + ATP <-> acetyl-CoA(4-) + ADP + phosphate | intracellular | 6.2.1.13 | A284_01405 or A284_05115 | -